Lactobacillus acidipiscis DSM 15836 (Tjmoutinho/Lactobacillus): Exchange and demand reactions
Organism: Ligilactobacillus acidipiscis DSM 15836
99 reactions.

Boundary reactions, extracellular, both ways: H+; Nitrite; L-methionine R-oxide; Pb; Glycine; L-alanylglycine; ala-L-Thr-L; ala-L-glu-L; Salicin; Cd2+; GLUM; D-Fructose; H2O; L-Glutamate; Na+; Cu2+; L-Arabinose; D-Mannitol; Cys-Gly; GLCN; L-Arginine; Ornithine; Fe2+; Maltose; Glycerol; Gly-Met; Phosphate; L-Methionine; Choline sulfate; Zn2+; Choline; ala-L-asp-L; Sucrose; Dulcose; Gly-Phe; D-Serine; L-Serine; Xylose; D-Methionine; N-Acetyl-D-glucosamine; Butyro-betaine; Gly-Cys; Ursin; LACT; XAN; Gly-Gln; Sorbitol; D-Alanine; Galactose; Mg; L-Malate; D-Mannose; L-Lysine; BET; Gly-Tyr; fe3; Mn2+; Co2+; ARSENOBETAINE; L-Methionine S-oxide; 2-Oxoglutarate; Hg2+; Ala-Leu; gly-asp-L; D-Glucose; TRHL; D-Ribose; HYXN; crotonobetaine; gly-pro-L; Gly-Leu; BIOT; O2; gly-glu-L; Ala-Gln; Uracil; met-L-ala-L; gly-asn-L; K+; Ala-His; CELB; CO2; Ca2+; Cl-; L-Tryptophan; Thiamine phosphate; Spermidine; Menaquinone 7; Nicotinamide ribonucleotide; Lanosterol; Heme; Riboflavin; PAN; L-Isoleucine; ocdca; Sulfate; Folate; L-Valine.

Boundary reactions, cytosol, both ways: Biomass.